KBase model GCF_000454045.1: Streptomycin biosynthesis
Organism: Rhodococcus erythropolis CCM2595
6 reactions and 10 genes.
The model file names no subsystems; reactions are grouped by the subsystem or pathway that their identifiers have in BiGG, VMH, KEGG or MetaCyc, so a group may be only a fragment of its pathway.

1. dTTP:alpha-D-glucose-1-phosphate thymidylyltransferase, EC 2.7.7.24
   Glucose-1-phosphate + TTP ⇌ PPi + dTDPglucose  (cytosol)
   Genes: O5Y_RS01225
   KEGG R02328

2. dTDPglucose 4,6-hydro-lyase, EC 4.2.1.46
   dTDPglucose → H2O + dTDP-4-oxo-6-deoxy-D-glucose  (cytosol)
   Genes: O5Y_RS01230
   KEGG R06513

3. dTDP-4-dehydro-6-deoxy-D-glucose 3,5-epimerase, EC 5.1.3.13
   dTDP-4-oxo-6-deoxy-D-glucose ⇌ dTDP-4-oxo-L-rhamnose  (cytosol)
   Genes: O5Y_RS01220
   KEGG R06514

4. dTDP-6-deoxy-L-mannose:NADP+ 4-oxidoreductase, EC 1.1.1.133
   NADP + dTDP-rhamnose ⇌ NADPH + H+ + dTDP-4-oxo-L-rhamnose  (cytosol)
   Genes: O5Y_RS10180
   KEGG R02777

5. 1D-myo-Inositol 3-phosphate phosphohydrolase, EC 3.1.3.25
   H2O + Inositol 3-phosphate → Phosphate + L-Inositol  (cytosol)
   Genes: O5Y_RS12865
   KEGG R01187

6. myo-Inositol:NAD+ 2-oxidoreductase, EC 1.1.1.18
   NAD + L-Inositol ⇌ NADH + H+ + 2-Inosose  (cytosol)
   Genes: O5Y_RS09675 and O5Y_RS09690 and O5Y_RS09645 and O5Y_RS09610 and O5Y_RS04215
   KEGG R01183